GCF_027687515.1 (pascalaldo/bigg_models_data): Exchange and demand reactions
Organism: an organism or community that the file does not name
7 reactions.

Boundary reactions, extracellular space, both ways: 5-Dehydro-D-gluconate; Acetoacetate; D-Allose; Propanoyl phosphate.

Boundary reactions, cytosol, leaves the system: 5-Methylthio-5-deoxy-D-ribulose 1-phosphate; 4-Hydroxy-benzyl alcohol; Siroheme.